One subsystem of AGORA2 Streptococcus agalactiae GB00300, a genome-scale metabolic model of Streptococcus agalactiae GB00300, version 2.01: 464 reactions and 138 genes (part 2 of 3).

- meso-2,6-Diaminoheptanedioate [extracellular space] + ATP [cytosol] + H2O [cytosol] -> meso-2,6-Diaminoheptanedioate [cytosol] + ADP [cytosol] + H+ [cytosol] + phosphate [cytosol]. M-diaminopimelic acid ABC transport, no gene assigned.
- Diclofenac Acyl Glucuronide [extracellular space] -> Diclofenac Acyl Glucuronide [cytosol]. transport of D-Glucuronate Diclofenac Acyl Glucuronide, encoded by 1154915.3.903_58.peg.
- Diclofenac [cytosol] -> Diclofenac [extracellular space]. beta-glucuronidase reaction product export Diclofenac, no gene assigned.
- Di-N-Desethylamiodarone Glucuronide Conjugate (DDEA_Glc) [extracellular space] -> Di-N-Desethylamiodarone Glucuronide Conjugate (DDEA_Glc) [cytosol]. transport of D-Glucuronate Di-N-Desethylamiodarone Glucuronide Conjugate (DDEA_Glc), encoded by 1154915.3.903_58.peg.
- Di-N-Desethylamiodarone (DDEA) [cytosol] -> Di-N-Desethylamiodarone (DDEA) [extracellular space]. beta-glucuronidase reaction product export Di-N-Desethylamiodarone (DDEA), no gene assigned.
- Desmethylastemozole Glucuronide [extracellular space] -> Desmethylastemozole Glucuronide [cytosol]. transport of D-Glucuronate Desmethylastemozole Glucuronide, encoded by 1154915.3.903_58.peg.
- Desmethylastemizole [cytosol] -> Desmethylastemizole [extracellular space]. beta-glucuronidase reaction product export Desmethylastemizole, no gene assigned.
- ATP [cytosol] + Gemcitabine [extracellular space] + H2O [cytosol] -> ADP [cytosol] + Gemcitabine [cytosol] + H+ [cytosol] + phosphate [cytosol]. Gemcitabine (2,2-difluorodeoxycytidine) Purine nucleoside ABC transporter, encoded by 1154915.3.1814_23.peg or 1154915.3.1820_22.peg or 1154915.3.1821_23.peg or 1154915.3.1822_24.peg.
- 2,2-Difluorodeoxyuridine [cytosol] -> 2,2-Difluorodeoxyuridine [extracellular space]. 2,2-Difluorodeoxyuridine export, encoded by 1154915.3.1814_23.peg or 1154915.3.1820_22.peg or 1154915.3.1821_23.peg or 1154915.3.1822_24.peg.
- Digoxin 16-Glucuronide [extracellular space] -> Digoxin 16-Glucuronide [cytosol]. transport of D-Glucuronate Digoxin 16-Glucuronide, encoded by 1154915.3.903_58.peg.
- Digoxin [cytosol] -> Digoxin [extracellular space]. beta-glucuronidase reaction product export Digoxin, no gene assigned.
- Deleobuvir Glucuronide [extracellular space] -> Deleobuvir Glucuronide [cytosol]. transport of D-Glucuronate Deleobuvir Glucuronide, encoded by 1154915.3.903_58.peg.
- Deleobuvir [cytosol] -> Deleobuvir [extracellular space]. beta-glucuronidase reaction product export Deleobuvir, no gene assigned.
- 5-O-Desmethyl Donepezil [cytosol] -> 5-O-Desmethyl Donepezil [extracellular space]. beta-glucuronidase reaction product export 5-O-Desmethyl Donepezil, no gene assigned.
- 6-O-Desmethyldonepezil [cytosol] -> 6-O-Desmethyldonepezil [extracellular space]. beta-glucuronidase reaction product export 6-O-Desmethyldonepezil, no gene assigned.
- Donepezil Metabolite M11 [extracellular space] -> Donepezil Metabolite M11 [cytosol]. transport of D-Glucuronate Donepezil Metabolite M11, encoded by 1154915.3.903_58.peg.
- Donepezil Metabolite M12 [extracellular space] -> Donepezil Metabolite M12 [cytosol]. transport of D-Glucuronate Donepezil Metabolite M12, encoded by 1154915.3.903_58.peg.
- Donepezil Metabolite M13 [extracellular space] -> Donepezil Metabolite M13 [cytosol]. transport of D-Glucuronate Donepezil Metabolite M13, encoded by 1154915.3.903_58.peg.
- Donepezil Metabolite M14 [extracellular space] -> Donepezil Metabolite M14 [cytosol]. transport of D-Glucuronate Donepezil Metabolite M14, encoded by 1154915.3.903_58.peg.
- Donepezil Metabolite M9 [cytosol] -> Donepezil Metabolite M9 [extracellular space]. beta-glucuronidase reaction product export Donepezil Metabolite M9, no gene assigned.
- Etravarine Dihydroxylated Glucuronide [extracellular space] -> Etravarine Dihydroxylated Glucuronide [cytosol]. transport of D-Glucuronate Etravarine Dihydroxylated Glucuronide, encoded by 1154915.3.903_58.peg.
- Etravarine Dihydroxylated (M4, M5, M6) [cytosol] -> Etravarine Dihydroxylated (M4, M5, M6) [extracellular space]. beta-glucuronidase reaction product export Etravarine Dihydroxylated (M4  M5  M6), no gene assigned.
- Dihydroxyvoriconazole Glucuronide [extracellular space] -> Dihydroxyvoriconazole Glucuronide [cytosol]. transport of D-Glucuronate Dihydroxyvoriconazole Glucuronide, encoded by 1154915.3.903_58.peg.
- Dihydroxyvoriconazole [cytosol] -> Dihydroxyvoriconazole [extracellular space]. beta-glucuronidase reaction product export Dihydroxyvoriconazole, no gene assigned.
- ATP [cytosol] + 2-deoxy-D-ribose [extracellular space] + H2O [cytosol] -> ADP [cytosol] + 2-deoxy-D-ribose [cytosol] + H+ [cytosol] + phosphate [cytosol]. Deoxyribose transport via ABC system, encoded by SAG0324_RS117460 and SAG0324_RS117470 and SAG0324_RS117465 and SAG0324_RS117455.
- Dextrorphan O-Glucuronide [extracellular space] -> Dextrorphan O-Glucuronide [cytosol]. transport of D-Glucuronate Dextrorphan O-Glucuronide, encoded by 1154915.3.903_58.peg.
- Dextrorphan [cytosol] -> Dextrorphan [extracellular space]. beta-glucuronidase reaction product export Dextrorphan, no gene assigned.
- H+ [extracellular space] + D-lactate [extracellular space] <-> H+ [cytosol] + D-lactate [cytosol]. D-Lactate Transport via Proton Symport, no gene assigned.
- Efavirenz Glucuronide [extracellular space] -> Efavirenz Glucuronide [cytosol]. transport of D-Glucuronate Efavirenz Glucuronide, encoded by 1154915.3.903_58.peg.
- Efavirenz [cytosol] -> Efavirenz [extracellular space]. beta-glucuronidase reaction product export Efavirenz, no gene assigned.
- Eltrombopag Glucuronide (M2) [extracellular space] -> Eltrombopag Glucuronide (M2) [cytosol]. transport of D-Glucuronate Eltrombopag Glucuronide (M2), encoded by 1154915.3.903_58.peg.
- Eltrombopag M3 (Glucuronide Conjugate) [extracellular space] -> Eltrombopag M3 (Glucuronide Conjugate) [cytosol]. transport of D-Glucuronate Eltrombopag M3 (Glucuronide Conjugate), encoded by 1154915.3.903_58.peg.
- Eltrombopag M4 (Glucuronide Conjugate) [extracellular space] -> Eltrombopag M4 (Glucuronide Conjugate) [cytosol]. transport of D-Glucuronate Eltrombopag M4 (Glucuronide Conjugate), encoded by 1154915.3.903_58.peg.
- Eltrombopag [cytosol] -> Eltrombopag [extracellular space]. beta-glucuronidase reaction product export Eltrombopag, no gene assigned.
- Estradiol c [cytosol] -> Estradiol c [extracellular space]. beta-glucuronidase reaction product export estradiol, no gene assigned.
- 17beta-estradiol 3-glucosiduronic acid [extracellular space] -> 17beta-estradiol 3-glucosiduronic acid [cytosol]. Transport of estradiol-17-glucuronide, encoded by 1154915.3.903_58.peg.
- Estriol c [cytosol] -> Estriol c [extracellular space]. beta-glucuronidase reaction product export estriol, no gene assigned.
- Estrone cytosol [cytosol] -> Estrone cytosol [extracellular space]. beta-glucuronidase reaction product export estrone, no gene assigned.
- estrone 3-glucosiduronic acid [extracellular space] -> estrone 3-glucosiduronic acid [cytosol]. Transport of Estrone-3-glucuronide, encoded by 1154915.3.903_58.peg.
- Ethanol [extracellular space] + H+ [extracellular space] <-> Ethanol [cytosol] + H+ [cytosol]. ethanol reversible transport via proton symport, no gene assigned.
- Ezetimibe Glucuronide [extracellular space] -> Ezetimibe Glucuronide [cytosol]. transport of D-Glucuronate Ezetimibe Glucuronide, encoded by 1154915.3.903_58.peg.
- Ezetimibe [cytosol] -> Ezetimibe [extracellular space]. beta-glucuronidase reaction product export Ezetimibe, no gene assigned.
- ATP [cytosol] + Fe2+ [extracellular space] + H2O [cytosol] -> ADP [cytosol] + Fe2+ [cytosol] + H+ [cytosol] + phosphate [cytosol]. iron (II) transport via ABC system, no gene assigned.
- ATP [cytosol] + Fe3+ [extracellular space] + H2O [cytosol] -> ADP [cytosol] + Fe3+ [cytosol] + H+ [cytosol] + phosphate [cytosol]. iron (III) transport via ABC system (EC 3.6.3.30), no gene assigned.
- ATP [cytosol] + Ferrichrome [extracellular space] + H2O [cytosol] -> ADP [cytosol] + Ferrichrome [cytosol] + H+ [cytosol] + phosphate [cytosol]. Ferrichrome transport via ABC module, encoded by (unknown gene and SAG0324_RS113380 and unknown genes and (SAG0324_RS112305 or SAG0324_RS113370)).
- ATP [cytosol] + 2 Citrate [extracellular space] + Fe3+ [extracellular space] + H2O [cytosol] -> ADP [cytosol] + 2 Citrate [cytosol] + Fe3+ [cytosol] + H+ [cytosol] + phosphate [cytosol]. iron (III) dicitrate transport via ABC system, encoded by SAG0324_RS113365.
- Formate [extracellular space] <-> Formate [cytosol]. formate transport via diffusion, no gene assigned.
- D-Fructose [extracellular space] + Phosphoenolpyruvate [cytosol] -> D-Fructose 1-phosphate [cytosol] + Pyruvate [cytosol]. D-fructose transport via PEP:Pyr PTS, encoded by SAG0324_RS112545 and SAG0324_RS112545 and unknown gene and (SAG0324_RS112545 or SAG0324_RS120825) and SAG0324_RS118650.
- fluvstatin-glucuronide [extracellular space] -> fluvstatin-glucuronide [cytosol]. transport of D-Glucuronate fluvstatin-glucuronide, encoded by 1154915.3.903_58.peg.
- des-isopropyl-dihydro-fluvastatin-tetranor-glucuronide [extracellular space] -> des-isopropyl-dihydro-fluvastatin-tetranor-glucuronide [cytosol]. transport of D-Glucuronate des-isopropyl-dihydro-fluvastatin-tetranor-glucuronide, encoded by 1154915.3.903_58.peg.
- des-isopropyl-dihydro-fluvastatin-tetranor [cytosol] -> des-isopropyl-dihydro-fluvastatin-tetranor [extracellular space]. beta-glucuronidase reaction product export des-isopropyl-dihydro-fluvastatin-tetranor, no gene assigned.
- fluvastatin [cytosol] -> fluvastatin [extracellular space]. beta-glucuronidase reaction product export fluvastatin, no gene assigned.
- galactitol [extracellular space] + Phosphoenolpyruvate [cytosol] -> Galactitol 1-phosphate [cytosol] + Pyruvate [cytosol]. Galactitol transport via PEP:Pyr PTS, encoded by (SAG0324_RS115950 or SAG0324_RS115965 or SAG0324_RS121155) and SAG0324_RS118650 and unknown gene and SAG0324_RS115960 and (SAG0324_RS115970 or SAG0324_RS115945).
- ATP [cytosol] + D-Galactose [extracellular space] + H2O [cytosol] -> ADP [cytosol] + D-Galactose [cytosol] + H+ [cytosol] + phosphate [cytosol]. D-galactose transport via ABC system (EC 3.6.3.17), no gene assigned.
- D-Glucosamine [extracellular space] + Phosphoenolpyruvate [cytosol] -> D-Glucosamine 6-phosphate [cytosol] + Pyruvate [cytosol]. D-glucosamine transport via PEP:Pyr PTS, encoded by SAG0324_RS118650 and unknown gene.
- ATP [cytosol] + gamma-butyrobetaine [extracellular space] + H2O [cytosol] -> ADP [cytosol] + gamma-butyrobetaine [cytosol] + H+ [cytosol] + phosphate [cytosol]. gbbtn[c] ABC transport, encoded by SAG0324_RS121115 and SAG0324_RS121115 and SAG0324_RS121120.
- glucuronide-conjugate of 3-methoxy-acetaminophen [extracellular space] -> glucuronide-conjugate of 3-methoxy-acetaminophen [cytosol]. transport of D-Glucuronate glucuronide-conjugate of 3-methoxy-acetaminophen, encoded by 1154915.3.903_58.peg.
- D-glucuronate [extracellular space] + H+ [extracellular space] <-> D-glucuronate [cytosol] + H+ [cytosol]. glucuronate transport in via proton symport, no gene assigned.
- ATP [cytosol] + D-glucose [extracellular space] + H2O [cytosol] -> ADP [cytosol] + D-glucose [cytosol] + H+ [cytosol] + phosphate [cytosol]. D-glucose transport via ABC system (EC 3.6.3.17), encoded by unknown genes and SAG0324_RS115990) or SAG0324_RS121475.
- D-glucose [extracellular space] + Phosphoenolpyruvate [cytosol] -> D-Glucose 6-phosphate [cytosol] + Pyruvate [cytosol]. D-glucose transport via PEP:Pyr PTS, encoded by unknown genes and SAG0324_RS118650 and unknown genes or (SAG0324_RS121645 and SAG0324_RS121645).
- ATP [cytosol] + L-glutamine [extracellular space] + H2O [cytosol] -> ADP [cytosol] + L-glutamine [cytosol] + H+ [cytosol] + phosphate [cytosol]. L-glutamine transport via ABC system (EC 3.6.3.21), encoded by 1154915.3.1056_24.peg.
- Galantamine Glucuronide [extracellular space] -> Galantamine Glucuronide [cytosol]. transport of D-Glucuronate Galantamine Glucuronide, encoded by 1154915.3.903_58.peg.
- Galantamine [cytosol] -> Galantamine [extracellular space]. beta-glucuronidase reaction product export Galantamine, no gene assigned.
- L-glutamate [extracellular space] + H+ [extracellular space] <-> L-glutamate [cytosol] + H+ [cytosol]. L-glutamate transport via proton symport, reversible, no gene assigned.
- ATP [cytosol] + Glycyl-L-asparagine [extracellular space] + H2O [cytosol] -> ADP [cytosol] + Glycyl-L-asparagine [cytosol] + H+ [cytosol] + phosphate [cytosol]. Glycyl-L-asparagine transport via ABC system, encoded by SAG0324_RS115175 or (SAG0324_RS0111430 or SAG0324_RS115185) or (SAG0324_RS122250 or SAG0324_RS115180) or (SAG0324_RS115195 or SAG0324_RS113510).
- ATP [cytosol] + Glycyl-L-aspartate [extracellular space] + H2O [cytosol] -> ADP [cytosol] + Glycyl-L-aspartate [cytosol] + H+ [cytosol] + phosphate [cytosol]. Glycyl-L-aspartate transport via ABC system, encoded by SAG0324_RS115175 or (SAG0324_RS115185 or SAG0324_RS0111430) or (SAG0324_RS122250 or SAG0324_RS115180) or (SAG0324_RS113510 or SAG0324_RS115195).
- ATP [cytosol] + glycine betaine [extracellular space] + H2O [cytosol] -> ADP [cytosol] + glycine betaine [cytosol] + H+ [cytosol] + phosphate [cytosol]. Glycine betaine transport via ABC system, encoded by (SAG0324_RS121120 and SAG0324_RS121115 and SAG0324_RS121115) or SAG0324_RS116265 or SAG0324_RS0111655 or SAG0324_RS121120.
- Glycerol 3-phosphate [extracellular space] + H+ [extracellular space] <-> Glycerol 3-phosphate [cytosol] + H+ [cytosol]. glycerol-3-phosphate transport in via proton symport, encoded by SAG0324_RS112100 or WP_000914221.1.
- ATP [cytosol] + Gly-Cys [extracellular space] + H2O [cytosol] -> ADP [cytosol] + Gly-Cys [cytosol] + H+ [cytosol] + phosphate [cytosol]. Gly-Cys ABC transporter, encoded by SAG0324_RS115175 or (SAG0324_RS0111430 or SAG0324_RS115185) or (SAG0324_RS115180 or SAG0324_RS122250) or (SAG0324_RS115195 or SAG0324_RS113510).
- Glycerol [cytosol] <-> Glycerol [extracellular space]. Glycerol Transport via Channel, encoded by SAG0324_RS120370 or SAG0324_RS119470.
- ATP [cytosol] + Glycyl-L-glutamine [extracellular space] + H2O [cytosol] -> ADP [cytosol] + Glycyl-L-glutamine [cytosol] + H+ [cytosol] + phosphate [cytosol]. Glycyl-L-glutamine transport via ABC system, encoded by SAG0324_RS115175 or (SAG0324_RS115185 or SAG0324_RS0111430) or (SAG0324_RS122250 or SAG0324_RS115180) or (SAG0324_RS115195 or SAG0324_RS113510).
- ATP [cytosol] + Glycyl-L-glutamate [extracellular space] + H2O [cytosol] -> ADP [cytosol] + Glycyl-L-glutamate [cytosol] + H+ [cytosol] + phosphate [cytosol]. Glycyl-L-glutamate transport via ABC system, encoded by SAG0324_RS115175 or (SAG0324_RS0111430 or SAG0324_RS115185) or (SAG0324_RS115180 or SAG0324_RS122250) or (SAG0324_RS113510 or SAG0324_RS115195).
- Glycylleucine [extracellular space] + H+ [extracellular space] -> Glycylleucine [cytosol] + H+ [cytosol]. Transport of Glycylleucine by the Apical Pept1 Amino Acid Transporters, encoded by SAG0324_RS115175 or (SAG0324_RS115185 or SAG0324_RS0111430) or (SAG0324_RS115180 or SAG0324_RS122250) or (SAG0324_RS115195 or SAG0324_RS113510).
- ATP [cytosol] + Glycyl-L-methionine [extracellular space] + H2O [cytosol] -> ADP [cytosol] + Glycyl-L-methionine [cytosol] + H+ [cytosol] + phosphate [cytosol]. Glycyl-L-methionine transport via ABC system, encoded by SAG0324_RS115175 or (SAG0324_RS115185 or SAG0324_RS0111430) or (SAG0324_RS122250 or SAG0324_RS115180) or (SAG0324_RS115195 or SAG0324_RS113510).
- ATP [cytosol] + Glycylphenylalanine [extracellular space] + H2O [cytosol] -> ADP [cytosol] + Glycylphenylalanine [cytosol] + H+ [cytosol] + phosphate [cytosol]. Glycyl-L-phenylalanine transport via ABC system, encoded by SAG0324_RS115175 or (SAG0324_RS115185 or SAG0324_RS0111430) or (SAG0324_RS115180 or SAG0324_RS122250) or (SAG0324_RS115195 or SAG0324_RS113510).
- ATP [cytosol] + Glycylproline [extracellular space] + H2O [cytosol] -> ADP [cytosol] + Glycylproline [cytosol] + H+ [cytosol] + phosphate [cytosol]. Glycyl-L-proline transport via ABC system, encoded by SAG0324_RS115175 or (SAG0324_RS0111430 or SAG0324_RS115185) or (SAG0324_RS115180 or SAG0324_RS122250) or (SAG0324_RS113510 or SAG0324_RS115195).
- ATP [cytosol] + Glycyl-L-tyrosine [extracellular space] + H2O [cytosol] -> ADP [cytosol] + Glycyl-L-tyrosine [cytosol] + H+ [cytosol] + phosphate [cytosol]. Glycyl-L-tyrosine transport via ABC system, encoded by SAG0324_RS115175 or (SAG0324_RS0111430 or SAG0324_RS115185) or (SAG0324_RS122250 or SAG0324_RS115180) or (SAG0324_RS113510 or SAG0324_RS115195).
- Gemfibrozil 1-O-Beta-Glucuronide [extracellular space] -> Gemfibrozil 1-O-Beta-Glucuronide [cytosol]. transport of D-Glucuronate Gemfibrozil 1-O-Beta-Glucuronide, encoded by 1154915.3.903_58.peg.
- M3 Glucuronide [extracellular space] -> M3 Glucuronide [cytosol]. transport of D-Glucuronate M3 Glucuronide, encoded by 1154915.3.903_58.peg.
- Gemfibrozil M3 (Benzoic Acid Metabolite) [cytosol] -> Gemfibrozil M3 (Benzoic Acid Metabolite) [extracellular space]. beta-glucuronidase reaction product export Gemfibrozil M3 (Benzoic Acid Metabolite), no gene assigned.
- M2 Glucuronide [extracellular space] -> M2 Glucuronide [cytosol]. transport of D-Glucuronate M2 Glucuronide, encoded by 1154915.3.903_58.peg.
- Gemfibrozil M2 (Benzyl Alcohol Metabolite) [cytosol] -> Gemfibrozil M2 (Benzyl Alcohol Metabolite) [extracellular space]. beta-glucuronidase reaction product export Gemfibrozil M2 (Benzyl Alcohol Metabolite), no gene assigned.
- M1 Glucuronide [extracellular space] -> M1 Glucuronide [cytosol]. transport of D-Glucuronate M1 Glucuronide, encoded by 1154915.3.903_58.peg.
- Gemfibrozil M1 (4-Ring Hydroxylated Metabolite) [cytosol] -> Gemfibrozil M1 (4-Ring Hydroxylated Metabolite) [extracellular space]. beta-glucuronidase reaction product export Gemfibrozil M1 (4-Ring Hydroxylated Metabolite), no gene assigned.
- Gemfibrozil [cytosol] -> Gemfibrozil [extracellular space]. beta-glucuronidase reaction product export Gemfibrozil, no gene assigned.
- glucuronide-thiomethyl-acetaminophen conjugate [extracellular space] -> glucuronide-thiomethyl-acetaminophen conjugate [cytosol]. transport of D-Glucuronate glucuronide-thiomethyl-acetaminophen conjugate, encoded by 1154915.3.903_58.peg.
- H2O [extracellular space] <-> H2O [cytosol]. H2O Transport via Diffusion, no gene assigned.
- ATP [cytosol] + H2O [cytosol] + Protoheme [extracellular space] -> ADP [cytosol] + H+ [cytosol] + Protoheme [cytosol] + phosphate [cytosol]. Heme transport via ABC system (EC 3.6.3.41), no gene assigned.
- L-histidine [cytosol] <-> L-histidine [extracellular space]. Transport of L-Histidine by Y+ Transporter, encoded by 1154915.3.1069_16.peg.
- 4-Amino-5-hydroxymethyl-2-methylpyrimidine [extracellular space] + ATP [cytosol] + H2O [cytosol] -> 4-Amino-5-hydroxymethyl-2-methylpyrimidine [cytosol] + ADP [cytosol] + H+ [cytosol] + phosphate [cytosol]. Hydroxymethylpyrimidine transport via ABC, encoded by 1154915.3.761_28.peg or 1154915.3.762_29.peg or 1154915.3.763_29.peg or 1154915.3.764_26.peg.
- Hesperetin 3,7-Diglucuronide [extracellular space] -> Hesperetin 3,7-Diglucuronide [cytosol]. transport of D-Glucuronate Hesperetin 3 7-Diglucuronide, encoded by 1154915.3.903_58.peg.
- Hesperetin 3-O-Glucuronide 7-Sulfate [extracellular space] -> Hesperetin 3-O-Glucuronide 7-Sulfate [cytosol]. transport of D-Glucuronate Hesperetin 3-O-Glucuronide 7-Sulfate, encoded by 1154915.3.903_58.peg.
- Hesperetin 3-O-Sulfate [cytosol] -> Hesperetin 3-O-Sulfate [extracellular space]. beta-glucuronidase reaction product export Hesperetin 3-O-Sulfate, no gene assigned.
- Hesperetin 7-O-Glucuronide 3-Sulfate [extracellular space] -> Hesperetin 7-O-Glucuronide 3-Sulfate [cytosol]. transport of D-Glucuronate Hesperetin 7-O-Glucuronide 3-Sulfate, encoded by 1154915.3.903_58.peg.
- Hesperetin 7-O-Sulfate [cytosol] -> Hesperetin 7-O-Sulfate [extracellular space]. beta-glucuronidase reaction product export Hesperetin 7-O-Sulfate, no gene assigned.
- Hesperetin [cytosol] -> Hesperetin [extracellular space]. beta-glucuronidase reaction product export Hesperetin, no gene assigned.
- ibuprofen acyl glucuronide [extracellular space] -> ibuprofen acyl glucuronide [cytosol]. transport of D-Glucuronate ibuprofen acyl glucuronide, encoded by 1154915.3.903_58.peg.
- ibuprofen-S [cytosol] -> ibuprofen-S [extracellular space]. beta-glucuronidase reaction product export ibuprofen-S, no gene assigned.
- ATP [cytosol] + H2O [cytosol] + L-isoleucine [extracellular space] -> ADP [cytosol] + H+ [cytosol] + L-isoleucine [cytosol] + phosphate [cytosol]. L-isoleucine transport via ABC system, encoded by 1154915.3.487_22.peg or 1154915.3.488_23.peg or 1154915.3.489_26.peg or 1154915.3.490_25.peg or 1154915.3.491_24.peg.
- L-isoleucine [extracellular space] <-> L-isoleucine [cytosol]. Transport of L-Isoleucine  via Diffusion, encoded by 1154915.3.95_29.peg.
- H+ [extracellular space] + L-isoleucine [extracellular space] -> H+ [cytosol] + L-isoleucine [cytosol]. L isoleucine transport in via proton symport, encoded by SAG0324_RS119930 or SAG0324_RS120300.
- L-isoleucine [extracellular space] + Sodium [extracellular space] -> L-isoleucine [cytosol] + Sodium [cytosol]. Transport of L-Isoleucine  via Sodium Symport, encoded by 1154915.3.436_27.peg.
- Indomethacin Glucuronide [extracellular space] -> Indomethacin Glucuronide [cytosol]. transport of D-Glucuronate Indomethacin Glucuronide, encoded by 1154915.3.903_58.peg.
- Indomethacin [cytosol] -> Indomethacin [extracellular space]. beta-glucuronidase reaction product export Indomethacin, no gene assigned.
- Indanyl Glucuronide M1 [extracellular space] -> Indanyl Glucuronide M1 [cytosol]. transport of D-Glucuronate Indanyl Glucuronide M1, encoded by 1154915.3.903_58.peg.
- Indinavir [cytosol] -> Indinavir [extracellular space]. beta-glucuronidase reaction product export Indinavir, no gene assigned.
- Isosorbide 5-Mononitrate 2-Beta-D-Glucuronide [extracellular space] -> Isosorbide 5-Mononitrate 2-Beta-D-Glucuronide [cytosol]. transport of D-Glucuronate Isosorbide 5-Mononitrate 2-Beta-D-Glucuronide, encoded by 1154915.3.903_58.peg.
- Isosorbide 5-Mononitrate [cytosol] -> Isosorbide 5-Mononitrate [extracellular space]. beta-glucuronidase reaction product export Isosorbide 5-Mononitrate, no gene assigned.
- Ketoprofen Glucuronide [extracellular space] -> Ketoprofen Glucuronide [cytosol]. transport of D-Glucuronate Ketoprofen Glucuronide, encoded by 1154915.3.903_58.peg.
- Ketoprofen (2-(3-Benzoylphenyl)Propionic Acid) [cytosol] -> Ketoprofen (2-(3-Benzoylphenyl)Propionic Acid) [extracellular space]. beta-glucuronidase reaction product export Ketoprofen (2-(3-Benzoylphenyl)Propionic Acid), no gene assigned.
- ATP [cytosol] + H2O [cytosol] + L-leucine [extracellular space] -> ADP [cytosol] + H+ [cytosol] + L-leucine [cytosol] + phosphate [cytosol]. L-leucine transport via ABC system, encoded by 1154915.3.487_22.peg or 1154915.3.488_23.peg or 1154915.3.489_26.peg or 1154915.3.490_25.peg or 1154915.3.491_24.peg.
- H+ [extracellular space] + L-leucine [extracellular space] <-> H+ [cytosol] + L-leucine [cytosol]. L-leucine reversible transport via proton symport, encoded by SAG0324_RS120300 or SAG0324_RS119930.
- L-leucine [extracellular space] + Sodium [extracellular space] -> L-leucine [cytosol] + Sodium [cytosol]. Transport of L-Leucine via Sodium Symport, encoded by 1154915.3.436_27.peg.
- Losartan-E3174/ losartan-M6 [cytosol] -> Losartan-E3174/ losartan-M6 [extracellular space]. beta-glucuronidase reaction product export Losartan-E3174/ losartan-M6, no gene assigned.
- Losartan-N1-glucuronide [extracellular space] -> Losartan-N1-glucuronide [cytosol]. transport of D-Glucuronate Losartan-N1-glucuronide, encoded by 1154915.3.903_58.peg.
- Losartan-M4 (glucuronide derivative) [extracellular space] -> Losartan-M4 (glucuronide derivative) [cytosol]. transport of D-Glucuronate Losartan-M4 (glucuronide derivative), encoded by 1154915.3.903_58.peg.
- Losartan-N2-glucuronide / Losartan-M7 [extracellular space] -> Losartan-N2-glucuronide / Losartan-M7 [cytosol]. transport of D-Glucuronate Losartan-N2-glucuronide / Losartan-M7, encoded by 1154915.3.903_58.peg.
- Losartan [cytosol] -> Losartan [extracellular space]. beta-glucuronidase reaction product export Losartan, no gene assigned.
- H+ [extracellular space] + L-lysine [extracellular space] <-> H+ [cytosol] + L-lysine [cytosol]. L-lysine reversible transport via proton symport, encoded by 1154915.3.1469_25.peg.
- H+ [extracellular space] + L-lactate [extracellular space] <-> H+ [cytosol] + L-lactate [cytosol]. L-Lactate Reversible Transport via Proton Symport, no gene assigned.
- ATP [cytosol] + H2O [cytosol] + Maltohexaose [extracellular space] -> ADP [cytosol] + H+ [cytosol] + Maltohexaose [cytosol] + phosphate [cytosol]. maltohexaose transport via ABC system, encoded by SAG0324_RS112075 or SAG0324_RS112070 or SAG0324_RS112080.
- ATP [cytosol] + H2O [cytosol] + maltotriose [extracellular space] -> ADP [cytosol] + H+ [cytosol] + maltotriose [cytosol] + phosphate [cytosol]. Maltotriose transport via ABC system (EC 3.6.3), encoded by SAG0324_RS112070 and SAG0324_RS112080 and SAG0324_RS112075 and unknown gene.
- ATP [cytosol] + H2O [cytosol] + Maltose [extracellular space] -> ADP [cytosol] + H+ [cytosol] + Maltose [cytosol] + phosphate [cytosol]. maltose transport via ABC system (EC 3.6.3.19), encoded by (SAG0324_RS115990 and unknown genes or SAG0324_RS121475 or (SAG0324_RS112080 and SAG0324_RS112070 and SAG0324_RS112075).
- Maltose [extracellular space] + Phosphoenolpyruvate [cytosol] -> Maltose 6-phosphate [cytosol] + Pyruvate [cytosol]. maltose transport via PEP:Pyr PTS, encoded by SAG0324_RS121645 and SAG0324_RS118650 and SAG0324_RS121645 and unknown gene.
- D-Mannose [extracellular space] + Phosphoenolpyruvate [cytosol] -> D-Mannose 6-phosphate [cytosol] + Pyruvate [cytosol]. D-mannose transport via PEP:Pyr PTS, encoded by (SAG0324_RS121590 or SAG0324_RS119290) or (SAG0324_RS118650 and SAG0324_RS119280 and SAG0324_RS119285 and unknown gene and SAG0324_RS119280).
- Midazolam-Glucuronide [extracellular space] -> Midazolam-Glucuronide [cytosol]. transport of D-Glucuronate Midazolam-glucuronide, encoded by 1154915.3.903_58.peg.
- Midazolam Glucuronide [extracellular space] -> Midazolam Glucuronide [cytosol]. transport of D-Glucuronate Midazolam Glucuronide, encoded by 1154915.3.903_58.peg.
- Midazolam [cytosol] -> Midazolam [extracellular space]. beta-glucuronidase reaction product export Midazolam, no gene assigned.
- ATP [cytosol] + H2O [cytosol] + L-methionyl-L-alanine [extracellular space] -> ADP [cytosol] + H+ [cytosol] + L-methionyl-L-alanine [cytosol] + phosphate [cytosol]. L-methionyl-L-alanine transport via ABC system, encoded by SAG0324_RS115175 or (SAG0324_RS0111430 or SAG0324_RS115185) or (SAG0324_RS122250 or SAG0324_RS115180) or (SAG0324_RS113510 or SAG0324_RS115195).
- ATP [cytosol] + H2O [cytosol] + D-Methionine [extracellular space] -> ADP [cytosol] + H+ [cytosol] + D-Methionine [cytosol] + phosphate [cytosol]. D-methionine transport via ABC system, encoded by (SAG0324_RS120310 or SAG0324_RS118420) and unknown gene and (SAG0324_RS113545 or SAG0324_RS120325 or WP_000735513.1 or SAG0324_RS118425).
- ATP [cytosol] + H2O [cytosol] + L-Methionine Sulfoxide [extracellular space] -> ADP [cytosol] + H+ [cytosol] + L-Methionine Sulfoxide [cytosol] + phosphate [cytosol]. L-methionine S-oxide transport via ABC system, encoded by (SAG0324_RS120310 or SAG0324_RS118420) and (SAG0324_RS118425 or WP_000735513.1 or SAG0324_RS120325 or SAG0324_RS113545) and unknown gene.
- ATP [cytosol] + H2O [cytosol] + L-methionine-R-sulfoxide [extracellular space] -> ADP [cytosol] + H+ [cytosol] + L-methionine-R-sulfoxide [cytosol] + phosphate [cytosol]. L-methionine R-oxide transport via ABC system, encoded by (SAG0324_RS113545 or WP_000735513.1 or SAG0324_RS118425 or SAG0324_RS120325) and unknown gene and (SAG0324_RS118420 or SAG0324_RS120310).
- ATP [cytosol] + H2O [cytosol] + L-methionine [extracellular space] -> ADP [cytosol] + H+ [cytosol] + L-methionine [cytosol] + phosphate [cytosol]. L-methionine transport via ABC system, encoded by 1154915.3.1835_25.peg or 1154915.3.1982_23.peg or 1154915.3.438_26.peg or 1154915.3.439_27.peg or 1154915.3.440_28.peg or 1154915.3.602_23.peg or 1154915.3.620_23.peg or 1154915.3.823_25.peg or 1154915.3.824_24.peg or 1154915.3.825_23.peg.
- Misonidazole Glucuronide [extracellular space] -> Misonidazole Glucuronide [cytosol]. transport of D-Glucuronate Misonidazole Glucuronide, encoded by 1154915.3.903_58.peg.
- Misonidazole [cytosol] -> Misonidazole [extracellular space]. beta-glucuronidase reaction product export Misonidazole, no gene assigned.
- Menaquinone 7 [extracellular space] -> Menaquinone 7 [cytosol]. Menaquinone secretion (menaquinone 7), no gene assigned.
- D-Mannitol [extracellular space] + Phosphoenolpyruvate [cytosol] -> D-Mannitol 1-phosphate [cytosol] + Pyruvate [cytosol]. mannitol transport via PEP:Pyr PTS, encoded by unknown gene and SAG0324_RS118650 and unknown genes.
- ATP [cytosol] + H2O [cytosol] + Mn2+ [extracellular space] -> ADP [cytosol] + H+ [cytosol] + Mn2+ [cytosol] + phosphate [cytosol]. manganese transport via ABC system (EC 3.6.3.35), encoded by SAG0324_RS119825 and unknown gene and SAG0324_RS119820 and SAG0324_RS119830.
- H+ [extracellular space] + Mn2+ [extracellular space] -> H+ [cytosol] + Mn2+ [cytosol]. manganese transport in via proton symport, encoded by SAG0324_RS118280.
- Morphine 3-Glucuronide [extracellular space] -> Morphine 3-Glucuronide [cytosol]. transport of D-Glucuronate Morphine 3-Glucuronide, encoded by 1154915.3.903_58.peg.
- Morphine 6-Glucuronide [extracellular space] -> Morphine 6-Glucuronide [cytosol]. transport of D-Glucuronate Morphine 6-Glucuronide, encoded by 1154915.3.903_58.peg.
- Morphine [cytosol] -> Morphine [extracellular space]. beta-glucuronidase reaction product export Morphine, no gene assigned.
- Metronidazole Beta-D-Glucuronide [extracellular space] -> Metronidazole Beta-D-Glucuronide [cytosol]. transport of D-Glucuronate Metronidazole Beta-D-Glucuronide, encoded by 1154915.3.903_58.peg.
- Metronidazole [cytosol] -> Metronidazole [extracellular space]. beta-glucuronidase reaction product export Metronidazole, no gene assigned.
- ATP [cytosol] + H2O [cytosol] + Nicotinate [extracellular space] -> ADP [cytosol] + H+ [cytosol] + Nicotinate [cytosol] + phosphate [cytosol]. Nicotinic acid transport in via ABC transporter, encoded by 1154915.3.468.peg.
- H+ [extracellular space] + Sodium [cytosol] <-> H+ [cytosol] + Sodium [extracellular space]. Sodium Proton Antiporter (H:Na Is 1:1), encoded by (SAG0324_RS121305 or SAG0324_RS113570) or ((SAG0324_RS113570 or SAG0324_RS121305) and unknown gene).

Subsystem: Transport, extracellular